Pathway: Xylene degradation - Rhodococcus sp. PD04
KEGG pathway rhpd00622
Organism: Rhodococcus sp. PD04 (Prokaryotes > Bacteria > Actinomycetota > Rhodococcus)
Projected from a reference pathway through KEGG orthologs, so not all of it need apply to this organism.
Only part of this genome's gene assignments is listed here.
Class: Metabolism > Xenobiotics biodegradation and metabolism

## Benzoate degradation, benzoate => catechol / methylbenzoate => methylcatechol (module M00551, complete in this genome)
1) Benzoate => (1R,6S)-1,6-Dihydroxycyclohexa-2,4-diene-1-carboxylate. Benzoate + NADH + H+ + Oxygen <=> (1R,6S)-1,6-Dihydroxycyclohexa-2,4-diene-1-carboxylate + NAD+ (R05621, EC 1.14.12.10). Catalysed by benzoate/toluate 1,2-dioxygenase subunit alpha: benA (U9J23_23190); benzoate/toluate 1,2-dioxygenase subunit beta: benB (U9J23_23195); benzoate/toluate 1,2-dioxygenase reductase component: benC (U9J23_23200).
2) (1R,6S)-1,6-Dihydroxycyclohexa-2,4-diene-1-carboxylate => Catechol. (1R,6S)-1,6-Dihydroxycyclohexa-2,4-diene-1-carboxylate + NAD+ <=> Catechol + NADH + CO2 + H+ (R00813, EC 1.3.1.25). Catalysed by dihydroxycyclohexadiene carboxylate dehydrogenase: benD (U9J23_23205).
3) New starting compound: Toluate => cis-1,2-Dihydroxy-4-methylcyclohexa-3,5-diene-1-carboxylate. Toluate + Oxygen + NADH + H+ <=> cis-1,2-Dihydroxy-4-methylcyclohexa-3,5-diene-1-carboxylate + NAD+ (R05290, EC 1.14.12.-). Catalysed by benzoate/toluate 1,2-dioxygenase subunit alpha: benA; benzoate/toluate 1,2-dioxygenase subunit beta: benB; benzoate/toluate 1,2-dioxygenase reductase component: benC.
4) cis-1,2-Dihydroxy-4-methylcyclohexa-3,5-diene-1-carboxylate => 4-Methylcatechol. cis-1,2-Dihydroxy-4-methylcyclohexa-3,5-diene-1-carboxylate + NAD+ <=> 4-Methylcatechol + CO2 + NADH + H+ (R05292, EC 1.3.1.67). Catalysed by dihydroxycyclohexadiene carboxylate dehydrogenase: benD.
5) New starting compound: o-Toluate => 1,2-Dihydroxy-6-methylcyclohexa-3,5-dienecarboxylate. o-Toluate + Oxygen + NADH + H+ <=> 1,2-Dihydroxy-6-methylcyclohexa-3,5-dienecarboxylate + NAD+ (R05428, EC 1.14.12.-). Catalysed by benzoate/toluate 1,2-dioxygenase subunit alpha: benA; benzoate/toluate 1,2-dioxygenase subunit beta: benB; benzoate/toluate 1,2-dioxygenase reductase component: benC.
6) 1,2-Dihydroxy-6-methylcyclohexa-3,5-dienecarboxylate => 2,3-Dihydroxytoluene. 1,2-Dihydroxy-6-methylcyclohexa-3,5-dienecarboxylate + NAD+ <=> 2,3-Dihydroxytoluene + NADH + CO2 + H+ (R05314, EC 1.3.1.68). Catalysed by dihydroxycyclohexadiene carboxylate dehydrogenase: benD.
7) New starting compound: m-Methylbenzoate => 1,6-Dihydroxy-5-methylcyclohexa-2,4-dienecarboxylate. m-Methylbenzoate + NADH + Oxygen + H+ <=> 1,6-Dihydroxy-5-methylcyclohexa-2,4-dienecarboxylate + NAD+ (R05665, EC 1.14.12.-). Catalysed by benzoate/toluate 1,2-dioxygenase subunit alpha: benA; benzoate/toluate 1,2-dioxygenase subunit beta: benB; benzoate/toluate 1,2-dioxygenase reductase component: benC.
8) 1,6-Dihydroxy-5-methylcyclohexa-2,4-dienecarboxylate => 2,3-Dihydroxytoluene. 1,6-Dihydroxy-5-methylcyclohexa-2,4-dienecarboxylate + NAD+ <=> 2,3-Dihydroxytoluene + CO2 + NADH + H+ (R05309, EC 1.3.1.-). Catalysed by dihydroxycyclohexadiene carboxylate dehydrogenase: benD.

## Xylene degradation, xylene => methylbenzoate (module M00537, partly present)
1) p-Xylene => 4-Methylbenzyl alcohol. Reaction R05288.
2) 4-Methylbenzyl alcohol => p-Tolualdehyde. 4-Methylbenzyl alcohol + NAD+ <=> p-Tolualdehyde + NADH + H+ (R05282, EC 1.1.1.90). Catalysed by aryl-alcohol dehydrogenase: U9J23_01875.
3) p-Tolualdehyde => Toluate. p-Tolualdehyde + NADP+ + H2O <=> Toluate + NADPH + H+ (R05289, EC 1.2.1.28). Catalysed by benzaldehyde dehydrogenase (NAD): U9J23_01530, U9J23_06105.
4) New starting compound: o-Xylene => 2-Methylbenzyl alcohol. Reaction R05442.
5) 2-Methylbenzyl alcohol => 2-Methylbenzaldehyde. 2-Methylbenzyl alcohol + NAD+ <=> 2-Methylbenzaldehyde + NADH + H+ (R05348, EC 1.1.1.90). Catalysed by aryl-alcohol dehydrogenase: U9J23_01875.
6) 2-Methylbenzaldehyde => o-Toluate. 2-Methylbenzaldehyde + NADP+ + H2O <=> o-Toluate + NADPH + H+ (R05663, EC 1.2.1.28). Catalysed by benzaldehyde dehydrogenase (NAD): U9J23_01530, U9J23_06105.
7) New starting compound: m-Xylene => 3-Methylbenzyl alcohol. Reaction R05443.
8) 3-Methylbenzyl alcohol => 3-Methylbenzaldehyde. 3-Methylbenzyl alcohol + NAD+ <=> 3-Methylbenzaldehyde + NADH + H+ (R05347, EC 1.1.1.90). Catalysed by aryl-alcohol dehydrogenase: U9J23_01875.
9) 3-Methylbenzaldehyde => m-Methylbenzoate. 3-Methylbenzaldehyde + NADP+ + H2O <=> m-Methylbenzoate + NADPH + H+ (R05664, EC 1.2.1.28). Catalysed by benzaldehyde dehydrogenase (NAD): U9J23_01530, U9J23_06105.

## Further reactions
p-Cumate => cis-2,3-Dihydroxy-2,3-dihydro-p-cumate. p-Cumate + Oxygen + NADH + H+ <=> cis-2,3-Dihydroxy-2,3-dihydro-p-cumate + NAD+ (R05247, EC 1.14.12.25). Catalysed by p-cumate 2,3-dioxygenase subunit alpha: U9J23_00860; p-cumate 2,3-dioxygenase subunit beta: U9J23_00865.
2-Hydroxy-2,4-pentadienoate => 4-Hydroxy-2-oxopentanoate. 2-Hydroxy-2,4-pentadienoate + H2O <=> 4-Hydroxy-2-oxopentanoate (R02601, EC 4.2.1.80). Catalysed by 2-keto-4-pentenoate hydratase: U9J23_03610, U9J23_23650, U9J23_24810.
4-Hydroxy-2-oxopentanoate => Pyruvate + Acetaldehyde. Acetaldehyde + Pyruvate <=> 4-Hydroxy-2-oxopentanoate (R00750, EC 4.1.3.39). Catalysed by 4-hydroxy 2-oxovalerate aldolase: dmpG (U9J23_23640), dmpG (U9J23_24760).
Acetaldehyde <=> Acetyl-CoA. Acetaldehyde + CoA + NAD+ <=> Acetyl-CoA + NADH + H+ (R00228, EC 1.2.1.10). Catalysed by acetaldehyde dehydrogenase: U9J23_23645, U9J23_24755.
2-Hydroxy-5-methyl-cis,cis-muconic semialdehyde => 2-Hydroxy-5-methyl-cis,cis-muconate. 2-Hydroxy-5-methyl-cis,cis-muconic semialdehyde + NAD+ + H2O <=> 2-Hydroxy-5-methyl-cis,cis-muconate + NADH + H+ (R05353, EC 1.2.1.85). Catalysed by aminomuconate-semialdehyde/2-hydroxymuconate-6-semialdehyde dehydrogenase: U9J23_24765.
2-Hydroxy-5-methyl-cis,cis-muconate <=> 2-Oxo-5-methyl-cis-muconate (R05389, EC 5.3.2.6). Catalysed by 4-oxalocrotonate tautomerase: U9J23_14030, U9J23_24800, U9J23_25685.
2-Oxo-5-methyl-cis-muconate => 2-Hydroxy-cis-hex-2,4-dienoate. 2-Oxo-5-methyl-cis-muconate <=> 2-Hydroxy-cis-hex-2,4-dienoate + CO2 (R05374, EC 4.1.1.77). Catalysed by 2-oxo-3-hexenedioate decarboxylase: U9J23_24805.
2-Hydroxy-5-methyl-cis,cis-muconic semialdehyde => 2-Hydroxy-cis-hex-2,4-dienoate. 2-Hydroxy-5-methyl-cis,cis-muconic semialdehyde + H2O <=> Formate + 2-Hydroxy-cis-hex-2,4-dienoate (R05865, EC 3.7.1.9). Catalysed by 2-hydroxymuconate-semialdehyde hydrolase: U9J23_19980.
Toluate => cis-1,2-Dihydroxy-4-methylcyclohexa-3,5-diene-1-carboxylate. Toluate + Oxygen + NADPH + H+ <=> cis-1,2-Dihydroxy-4-methylcyclohexa-3,5-diene-1-carboxylate + NADP+ (R05291, EC 1.14.12.-). Catalysed by benzoate/toluate 1,2-dioxygenase subunit alpha: benA; benzoate/toluate 1,2-dioxygenase subunit beta: benB; benzoate/toluate 1,2-dioxygenase reductase component: benC.
cis-1,2-Dihydroxy-4-methylcyclohexa-3,5-diene-1-carboxylate => 4-Methylcatechol. cis-1,2-Dihydroxy-4-methylcyclohexa-3,5-diene-1-carboxylate + NADP+ <=> 4-Methylcatechol + CO2 + NADPH + H+ (R05293, EC 1.3.1.67). Catalysed by dihydroxycyclohexadiene carboxylate dehydrogenase: benD.

## Modules complete in this genome
Benzoate degradation, benzoate => catechol / methylbenzoate => methylcatechol (M00551)
